One subsystem of AGORA2 Helicobacter pylori PeCan18, a genome-scale metabolic model of Helicobacter pylori PeCan18, version 2.01: 5 reactions and 8 genes.
Reactions are grouped by the subsystem they have in other AGORA2 strains.

- S-Alkyl-L-cysteine S-oxide ⇌ 2-aminoacrylic acid + Alkyl sulfenate in the cytoplasm. S-Alkyl-L-cysteine S-oxide alkyl-sulfenate-lyase, encoded by WP_001242804.1.
- 2 Aryl thiol + Hydroperoxide ⇌ Water + alcohol + Oxidized thiol-containing reductant (R-S-S-R) in the cytoplasm. thiol-containing-reductant:hydroperoxide oxidoreductase, encoded by WP_000412959.1 or WP_000961643.1.
- Acetoacetate + Coenzyme M + Nicotinamide adenine dinucleotide phosphate ⇌ Carbon dioxide + Nicotinamide adenine dinucleotide phosphate - reduced + 2-(2-Oxopropylthio)ethanesulfonate in the cytoplasm. 2-mercaptoethanesulfonate,acetoacetate:NADP+ oxidoreductase, encoded by WP_000564381.1.
- proton + Nicotinamide adenine dinucleotide phosphate - reduced + Oxidized thioredoxin ⇌ Nicotinamide adenine dinucleotide phosphate + Reduced thioredoxin in the cytoplasm. Thioredoxin reductase (EC 1.8.1.9), encoded by HPPC18_RS03995.
- 2 Reduced glutathione + thiosulfate(2-) ⇌ Oxidized glutathione + Hydrogen sulfide + Sulfite in the cytoplasm. Thiosulfate thiol sulfurtransferase, encoded by HPPC18_RS01105 or HPPC18_RS05120 or WP_001147633.1.

Subsystem: Sulfur metabolism